AGORA2 Staphylococcus aureus subsp aureus 21282: Glycerophospholipid metabolism (part 2 of 2)
Organism: Staphylococcus aureus subsp aureus 21282
161 reactions and 22 genes.

- Glycerol 3-phosphate + proton + fa3coa,Iso-C15:0 CoA Isopentadecanoyl-CoA -> 1-isopentadecanoyl-sn-glycerol 3-phosphate (13-methyl-tetradecanoyl, iso-C15) + Coenzyme A in the cytosol. isopentadecanoyl-glycerol-3-phosphate O-acyltransferase (EC 2.3.1.15), encoded by SA21282_RS04365 and SA21282_RS03665.
- 1-isopentadecanoyl-sn-glycerol 3-phosphate (13-methyl-tetradecanoyl, iso-C15) + fa3coa,Iso-C15:0 CoA Isopentadecanoyl-CoA -> Coenzyme A + proton + 1,2-diisopentadecanoyl-sn-glycerol 3-phosphate (13-methyl-tetradecanoyl, iso-C15) in the cytosol. isopentadecanoyl-1-acylglycerol-3-phosphate O-acyltransferase (EC 2.3.1.51), encoded by SA21282_RS16660.
- CTP + proton + 1,2-diisopentadecanoyl-sn-glycerol 3-phosphate (13-methyl-tetradecanoyl, iso-C15) -> CDP-1,2-diisopentadecanoylglycerol (13-methyl-tetradecanoyl, iso-C15) + Diphosphate in the cytosol. isopentadecanoyl-phosphatidate cytidylyltransferase (EC 2.7.7.41), encoded by SA21282_RS04545.
- CDP-1,2-diisopentadecanoylglycerol (13-methyl-tetradecanoyl, iso-C15) + Glycerol 3-phosphate -> CMP + proton + Phosphatidylglycerophosphate (13-methyltetradecanoyl, iso-C15) in the cytosol. isopentadecanoyl-CDPdiacylglycerolsn-glycerol-3-phosphate 3-phosphatidyltransferase (EC 2.7.8.5), encoded by SA21282_RS04655.
- Glycerol 3-phosphate + proton + fa6coa,Iso-C16:0 CoA Isohexadecanoyl-CoA -> 1-isohexadecanoyl-sn-glycerol 3-phosphate (14-methyl-pentadecanoyl, iso-C16) + Coenzyme A in the cytosol. isohexadecanoyl-glycerol-3-phosphate O-acyltransferase (EC 2.3.1.15), encoded by SA21282_RS04365 and SA21282_RS03665.
- 1-isohexadecanoyl-sn-glycerol 3-phosphate (14-methyl-pentadecanoyl, iso-C16) + fa6coa,Iso-C16:0 CoA Isohexadecanoyl-CoA -> Coenzyme A + proton + 1,2-diisohexadecanoyl-sn-glycerol 3-phosphate (14-methyl-pentadecanoyl, iso-C16) in the cytosol. isohexadecanoyl-1-acylglycerol-3-phosphate O-acyltransferase (EC 2.3.1.51), encoded by SA21282_RS16660.
- CTP + proton + 1,2-diisohexadecanoyl-sn-glycerol 3-phosphate (14-methyl-pentadecanoyl, iso-C16) -> CDP-1,2-diisohexadecanoylglycerol (14-methyl-pentadecanoyl, iso-C16) + Diphosphate in the cytosol. isohexadecanoyl-phosphatidate cytidylyltransferase (EC 2.7.7.41), encoded by SA21282_RS04545.
- CDP-1,2-diisohexadecanoylglycerol (14-methyl-pentadecanoyl, iso-C16) + Glycerol 3-phosphate -> CMP + proton + Phosphatidylglycerophosphate (14-methylpentadecanoyl, iso-C16) in the cytosol. isohexadecanoyl-CDPdiacylglycerolsn-glycerol-3-phosphate 3-phosphatidyltransferase (EC 2.7.8.5), encoded by SA21282_RS04655.
- Glycerol 3-phosphate + fa11coa, Iso-C17:0 CoA Isoheptadecanoyl-CoA -> 1-isoheptadecanoyl-sn-glycerol 3-phosphate (15-methyl-hexadecanoyl, iso-C17) + Coenzyme A in the cytosol. isoheptadecanoyl-glycerol-3-phosphate O-acyltransferase (EC 2.3.1.15), encoded by SA21282_RS04365 and SA21282_RS03665.
- 1-isoheptadecanoyl-sn-glycerol 3-phosphate (15-methyl-hexadecanoyl, iso-C17) + fa11coa, Iso-C17:0 CoA Isoheptadecanoyl-CoA -> Coenzyme A + 1,2-diisoheptadecanoyl-sn-glycerol 3-phosphate (15-methyl-hexadecanoyl, iso-C17) in the cytosol. isoheptadecanoyl-1-acylglycerol-3-phosphate O-acyltransferase (EC 2.3.1.51), encoded by SA21282_RS16660.
- CTP + proton + 1,2-diisoheptadecanoyl-sn-glycerol 3-phosphate (15-methyl-hexadecanoyl, iso-C17) -> CDP-1,2-diisoheptadecanoylglycerol (15-methyl-hexadecanoyl, iso-C17) + Diphosphate in the cytosol. isoheptadecanoyl-phosphatidate cytidylyltransferase (EC 2.7.7.41), encoded by SA21282_RS04545.
- CDP-1,2-diisoheptadecanoylglycerol (15-methyl-hexadecanoyl, iso-C17) + Glycerol 3-phosphate -> CMP + proton + Phosphatidylglycerophosphate (15-methyl-hexadecanoyl, iso-C17) in the cytosol. isoheptadecanoyl-CDPdiacylglycerolsn-glycerol-3-phosphate 3-phosphatidyltransferase (EC 2.7.8.5), encoded by SA21282_RS04655.
- Water + Phosphatidylglycerophosphate (15-methyl-hexadecanoyl, iso-C17) -> Phosphatidylglycerol (15-methyl-hexadecanoyl, iso-C17) + hydrogenphosphate in the cytosol. isoheptadecanoyl-Phosphatidylglycerophosphate phosphohydrolase (EC 3.1.3.27), no gene assigned.
- CDP-1,2-diisoheptadecanoylglycerol (15-methyl-hexadecanoyl, iso-C17) + L-serine -> CMP + proton + Phosphatidylserine (15-methyl-hexadecanoyl, iso-C17) in the cytosol. isoheptadecanoyl-CDPdiacylglycerol-serine O-phosphatidyltransferase (EC 2.7.8.8), no gene assigned.
- proton + Phosphatidylserine (15-methyl-hexadecanoyl, iso-C17) -> Carbon dioxide + Phosphatidylethanolamine (15-methyl-hexadecanoyl, iso-C17) in the cytosol. isoheptadecanoyl-phosphatidylserine decarboxylase (EC 4.1.1.65), no gene assigned.
- Water + 1,2-diisoheptadecanoyl-sn-glycerol 3-phosphate (15-methyl-hexadecanoyl, iso-C17) -> 1,2-Diisoheptadecanoyl-sn-glycerol + hydrogenphosphate in the cytosol. isoheptadecanoyl-phosphatidic acid phosphatase (EC 3.1.3.4), no gene assigned.
- 1,2-Diisoheptadecanoyl-sn-glycerol + ATP -> ADP + proton + 1,2-diisoheptadecanoyl-sn-glycerol 3-phosphate (15-methyl-hexadecanoyl, iso-C17) in the cytosol. isoheptadecanoyl-Diacylglycerol kinase (EC 2.7.1.107), encoded by SA21282_RS0103125.
- CTP + Glycerol 3-phosphate + proton -> CDPglycerol + Diphosphate in the cytosol. glycerol-3-phosphate cytidylyltransferase (EC 2.7.7.39), encoded by SA21282_RS14375.
- Glycerol 3-phosphate + Nicotinamide adenine dinucleotide <-> Dihydroxyacetone phosphate + proton + Nicotinamide adenine dinucleotide - reduced in the cytosol. Glycerol-3-Phosphate Dehydrogenase (NAD) (EC 1.1.1.94), encoded by SA21282_RS11890.
- Dihydroxyacetone phosphate + Water -> glycerone + hydrogenphosphate in the cytosol. Alkaline Phosphatase (EC 3.1.3.1), encoded by SA21282_RS04850.
- Glycerol 3-phosphate + Nicotinamide adenine dinucleotide phosphate -> Dihydroxyacetone phosphate + proton + Nicotinamide adenine dinucleotide phosphate - reduced in the cytosol. glycerol-3-phosphate dehydrogenase (NADP) (EC 1.1.1.94), encoded by SA21282_RS11890.
- Glycerol 3-phosphate + Ubiquinone-8 -> Dihydroxyacetone phosphate + Ubiquinol-8 in the cytosol. glycerol-3-phosphate dehydrogenase (ubiquinone-8) (EC 1.1.99.5), encoded by SA21282_RS04740.
- Glycerol 3-phosphate + Menaquinone 8 -> Dihydroxyacetone phosphate + Menaquinol 8 in the cytosol. glycerol-3-phosphate dehydrogenase (menaquinone-8) (EC 1.1.99.5), encoded by SA21282_RS04740.
- 2-Demethylmenaquinone 8 + Glycerol 3-phosphate -> 2-Demethylmenaquinol 8 + Dihydroxyacetone phosphate in the cytosol. glycerol-3-phosphate dehydrogenase (demethylmenaquinone-8) (EC 1.1.99.5), encoded by SA21282_RS04740.
- Flavin adenine dinucleotide oxidized + Glycerol 3-phosphate -> Dihydroxyacetone phosphate + Flavin adenine dinucleotide reduced in the cytosol. glycerol 3 phosphate dehydrogenase FAD irreversible, encoded by SA21282_RS04740.
- CDP-1,2-dioctadecanoylglycerol + L-serine -> CMP + proton + phosphatidylserine (dioctadecanoyl, n-C18:0) in the cytosol. Phosphatidylserine syntase (n-C18:0) (EC 2.7.8.8), no gene assigned.
- proton + phosphatidylserine (dioctadecanoyl, n-C18:0) -> Carbon dioxide + phosphatidylethanolamine (dioctadecanoyl, n-C18:0) in the cytosol. Phosphatidylserine decarboxylase (n-C18:0) (EC 4.1.1.65), no gene assigned.
- 1,2-Dianteisopentadecanoyl-sn-glycerol + UDPglucose <-> proton + Monoglucosyl-1,2 dianteisopentadecanoylglycerol + UDP in the cytosol. anteisopentadecanoyl-UDP-glucosyltransferase (monoglucosyl), encoded by SA21282_RS17680.
- Monoglucosyl-1,2 dianteisopentadecanoylglycerol + UDPglucose <-> Diglucosyl-1,2 dianteisopentadecanoylglycerol + proton + UDP in the cytosol. anteisopentadecanoyl-UDP-glucosyltransferase (diglucosyl), encoded by SA21282_RS17680.
- Acetyl-CoA + Water + 2,3,4,5-Tetrahydrodipicolinate <-> N Acetyl L 2 amino 6 oxopimelate + Coenzyme A in the cytosol. apolipoprotein N acyl transferase (EC 2.3.1.-), encoded by 904753.3.2671.peg.
- ATP + Coenzyme A + Pimelate -> AMP + Pimeloyl-CoA + Diphosphate in the cytosol. 6-carboxyhexanoate-CoA ligase (EC 6.2.1.14), no gene assigned.
- 1,2-Diacyl-sn-glycerol (didodecanoyl, n-C12:0) + ATP -> ADP + proton + 1,2-didodecanoyl-sn-glycerol 3-phosphate in the cytosol. diacylglycerol kinase (n-C12:0) (EC 2.7.1.107), encoded by SA21282_RS0103125.
- 1,2-Diacyl-sn-glycerol (ditetradecanoyl, n-C14:0) + ATP -> ADP + proton + 1,2-ditetradecanoyl-sn-glycerol 3-phosphate in the cytosol. diacylglycerol kinase (n-C14:0) (EC 2.7.1.107), encoded by SA21282_RS0103125.
- 1,2-Diacyl-sn-glycerol (ditetradec-7-enoyl, n-C14:1) + ATP -> ADP + proton + 1,2-ditetradec-7-enoyl-sn-glycerol 3-phosphate in the cytosol. diacylglycerol kinase (n-C14:1) (EC 2.7.1.107), encoded by SA21282_RS0103125.
- 1,2-Diacyl-sn-glycerol (dihexadecanoyl, n-C16:0) + ATP -> ADP + proton + 1,2-dihexadecanoyl-sn-glycerol 3-phosphate in the cytosol. diacylglycerol kinase (n-C16:0) (EC 2.7.1.107), encoded by SA21282_RS0103125.
- 1,2-Diacyl-sn-glycerol (dihexadec-9-enoyl, n-C16:1) + ATP -> ADP + proton + 1,2-dihexadec-9-enoyl-sn-glycerol 3-phosphate in the cytosol. diacylglycerol kinase (n-C16:1) (EC 2.7.1.107), encoded by SA21282_RS0103125.
- 1,2-Diacyl-sn-glycerol (dioctadec-11-enoyl, n-C18:1) + ATP -> ADP + proton + 1,2-dioctadec-11-enoyl-sn-glycerol 3-phosphate in the cytosol. diacylglycerol kinase (n-C18:1) (EC 2.7.1.107), encoded by SA21282_RS0103125.
- sn-Glycero-3-phosphocholine + Water -> Choline + Glycerol 3-phosphate + proton in the cytosol. Glycerophosphodiester Phosphodiesterase (Glycerophosphocholine) (EC 3.1.4.2, 3.1.4.46), encoded by SA21282_RS04025 or (SA21282_RS14905 or SA21282_RS17405 or SA21282_RS16695).
- 1,2-Dianteisopentadecanoyl-sn-glycerol + ATP -> ADP + proton + 1,2-dianteisopentadecanoyl-sn-glycerol 3-phosphate (12-methyl-tetradecanoyl, anteiso-C15) in the cytosol. anteisopentadecanoyl-Diacylglycerol kinase (EC 2.7.1.107), encoded by SA21282_RS0103125.
- 1,2-Diisohexadecanoyl-sn-glycerol + ATP -> ADP + proton + 1,2-diisohexadecanoyl-sn-glycerol 3-phosphate (14-methyl-pentadecanoyl, iso-C16) in the cytosol. isohexadecanoyl-Diacylglycerol kinase (EC 2.7.1.107), encoded by SA21282_RS0103125.
- 1,2-Diisopentadecanoyl-sn-glycerol + ATP -> ADP + proton + 1,2-diisopentadecanoyl-sn-glycerol 3-phosphate (13-methyl-tetradecanoyl, iso-C15) in the cytosol. isopentadecanoyl-Diacylglycerol kinase (EC 2.7.1.107), encoded by SA21282_RS0103125.
- 1,2-Diisotetradecanoyl-sn-glycerol + ATP -> ADP + proton + 1,2-diisotetradecanoyl-sn-glycerol 3-phosphate (12-methyl-tridecanoyl, iso-C14) in the cytosol. isotetradecanoyl-Diacylglycerol kinase (EC 2.7.1.107), encoded by SA21282_RS0103125.
- 1-Acyl-sn-glycero-3-phosphoethanolamine (n-C12:0) + Water -> laurate + sn-Glycero-3-phosphoethanolamine + proton in the cytosol. Lysophospholipase L1 (2-acylglycerophosphoethanolamine, n-C12:0) (EC 3.1.1.5), encoded by SA21282_RS09955 or SA21282_RS04745.
- sn-Glycero-3-phosphoethanolamine + Water -> Ethanolamine + Glycerol 3-phosphate + proton in the cytosol. Glycerophosphodiester phosphodiesterase (Glycerophosphoethanolamine) (EC 3.1.4.46), encoded by SA21282_RS04025 or (SA21282_RS17405 or SA21282_RS14905 or SA21282_RS16695).
- 1-Acyl-sn-glycero-3-phosphoethanolamine (n-C14:0) + Water -> sn-Glycero-3-phosphoethanolamine + proton + tetradecanoate (n-C14:0) in the cytosol. Lysophospholipase L1 (2-acylglycerophosphoethanolamine, n-C14:0) (EC 3.1.1.5), encoded by SA21282_RS09955 or SA21282_RS04745.
- 1-Acyl-sn-glycero-3-phosphoethanolamine (n-C14:1) + Water -> sn-Glycero-3-phosphoethanolamine + proton + tetradecenoate (n-C14:1) in the cytosol. Lysophospholipase L1 (2-acylglycerophosphoethanolamine, n-C14:1) (EC 3.1.1.5), encoded by SA21282_RS09955 or SA21282_RS04745.
- 1-Acyl-sn-glycero-3-phosphoethanolamine (n-C16:0) + Water -> sn-Glycero-3-phosphoethanolamine + proton + Hexadecanoate (n-C16:0) in the cytosol. Lysophospholipase L1 (2-acylglycerophosphoethanolamine, n-C16:0) (EC 3.1.1.5), encoded by SA21282_RS04745 or SA21282_RS09955.
- 1-Acyl-sn-glycero-3-phosphoethanolamine (n-C16:1) + Water -> sn-Glycero-3-phosphoethanolamine + proton + Hexadecenoate (n-C16:1) in the cytosol. Lysophospholipase L1 (2-acylglycerophosphoethanolamine, n-C16:1) (EC 3.1.1.5), encoded by SA21282_RS09955 or SA21282_RS04745.
- 1-Acyl-sn-glycero-3-phosphoethanolamine (n-C18:0) + Water -> sn-Glycero-3-phosphoethanolamine + proton + octadecanoate (n-C18:0) in the cytosol. Lysophospholipase L1 (2-acylglycerophosphoethanolamine, n-C18:0) (EC 3.1.1.5), encoded by SA21282_RS09955 or SA21282_RS04745.
- 1-Acyl-sn-glycero-3-phosphoethanolamine (n-C18:1) + Water -> sn-Glycero-3-phosphoethanolamine + proton + octadecenoate (n-C18:1) in the cytosol. Lysophospholipase L1 (2-acylglycerophosphoethanolamine, n-C18:1) (EC 3.1.1.5), encoded by SA21282_RS04745 or SA21282_RS09955.
- 1-Acyl-sn-glycero-3-phosphoglycerol (n-C12:0) + Water -> laurate + Glycerophosphoglycerol + proton in the cytosol. Lysophospholipase L1 (2-acylglycerophosphoglycerol, n-C12:0) (EC 3.1.1.5), encoded by SA21282_RS04745 or SA21282_RS09955.
- Glycerophosphoglycerol + Water -> Glycerol 3-phosphate + Glycerol + proton in the cytosol. Glycerophosphodiester phosphodiesterase (Glycerophosphoglycerol) (EC 3.1.4.46), encoded by SA21282_RS04025 or (SA21282_RS17405 or SA21282_RS14905 or SA21282_RS16695).
- 1-Acyl-sn-glycero-3-phosphoglycerol (n-C14:0) + Water -> Glycerophosphoglycerol + proton + tetradecanoate (n-C14:0) in the cytosol. Lysophospholipase L1 (2-acylglycerophosphoglycerol, n-C14:0) (EC 3.1.1.5), encoded by SA21282_RS09955 or SA21282_RS04745.
- 1-Acyl-sn-glycero-3-phosphoglycerol (n-C14:1) + Water -> Glycerophosphoglycerol + proton + tetradecenoate (n-C14:1) in the cytosol. Lysophospholipase L1 (2-acylglycerophosphoglycerol, n-C14:1) (EC 3.1.1.5), encoded by SA21282_RS09955 or SA21282_RS04745.
- 1-Acyl-sn-glycero-3-phosphoglycerol (n-C16:0) + Water -> Glycerophosphoglycerol + proton + Hexadecanoate (n-C16:0) in the cytosol. Lysophospholipase L1 (2-acylglycerophosphoglycerol, n-C16:0) (EC 3.1.1.5), encoded by SA21282_RS04745 or SA21282_RS09955.
- 1-Acyl-sn-glycero-3-phosphoglycerol (n-C16:1) + Water -> Glycerophosphoglycerol + proton + Hexadecenoate (n-C16:1) in the cytosol. Lysophospholipase L1 (2-acylglycerophosphoglycerol, n-C16:1) (EC 3.1.1.5), encoded by SA21282_RS09955 or SA21282_RS04745.
- 1-Acyl-sn-glycero-3-phosphoglycerol (n-C18:0) + Water -> Glycerophosphoglycerol + proton + octadecanoate (n-C18:0) in the cytosol. Lysophospholipase L1 (2-acylglycerophosphoglycerol, n-C18:0) (EC 3.1.1.5), encoded by SA21282_RS04745 or SA21282_RS09955.
- 1-Acyl-sn-glycero-3-phosphoglycerol (n-C18:1) + Water -> Glycerophosphoglycerol + proton + octadecenoate (n-C18:1) in the cytosol. Lysophospholipase L1 (2-acylglycerophosphoglycerol, n-C18:1) (EC 3.1.1.5), encoded by SA21282_RS04745 or SA21282_RS09955.
- 2-dodecanoyl-sn-glycerol 3-phosphate + Water -> laurate + Glycerol 3-phosphate + 2 proton in the cytosol. Lysophospholipase L2 (2-acylglycerophosphotidate, n-C12:0) (EC 3.1.1.5), encoded by SA21282_RS09955 or SA21282_RS04745.
- 2-tetradecanoyl-sn-glycerol 3-phosphate + Water -> Glycerol 3-phosphate + 2 proton + tetradecanoate (n-C14:0) in the cytosol. Lysophospholipase L2 (2-acylglycerophosphotidate, n-C14:0) (EC 3.1.1.5), encoded by SA21282_RS04745 or SA21282_RS09955.
- 2-tetradec-7-enoyl-sn-glycerol 3-phosphate + Water -> Glycerol 3-phosphate + 2 proton + tetradecenoate (n-C14:1) in the cytosol. Lysophospholipase L2 (2-acylglycerophosphotidate, n-C14:1) (EC 3.1.1.5), encoded by SA21282_RS09955 or SA21282_RS04745.
- 2-hexadecanoyl-sn-glycerol 3-phosphate + Water -> Glycerol 3-phosphate + 2 proton + Hexadecanoate (n-C16:0) in the cytosol. Lysophospholipase L2 (2-acylglycerophosphotidate, n-C16:0) (EC 3.1.1.5), encoded by SA21282_RS09955 or SA21282_RS04745.
- 2-hexadec-9-enoyl-sn-glycerol 3-phosphate + Water -> Glycerol 3-phosphate + 2 proton + Hexadecenoate (n-C16:1) in the cytosol. Lysophospholipase L2 (2-acylglycerophosphotidate, n-C16:1) (EC 3.1.1.5), encoded by SA21282_RS04745 or SA21282_RS09955.
- 2-octadecanoyl-sn-glycerol 3-phosphate + Water -> Glycerol 3-phosphate + 2 proton + octadecanoate (n-C18:0) in the cytosol. Lysophospholipase L2 (2-acylglycerophosphotidate, n-C18:0) (EC 3.1.1.5), encoded by SA21282_RS09955 or SA21282_RS04745.
- 2-octadec-11-enoyl-sn-glycerol 3-phosphate + Water -> Glycerol 3-phosphate + 2 proton + octadecenoate (n-C18:1) in the cytosol. Lysophospholipase L2 (2-acylglycerophosphotidate, n-C18:1) (EC 3.1.1.5), encoded by SA21282_RS09955 or SA21282_RS04745.
- 2-Acyl-sn-glycero-3-phosphoethanolamine (n-C12:0) + Water -> laurate + sn-Glycero-3-phosphoethanolamine + proton in the cytosol. Lysophospholipase L2 (2-acylglycerophosphoethanolamine, n-C12:0) (EC 3.1.1.5), encoded by SA21282_RS04745 or SA21282_RS09955.
- 2-Acyl-sn-glycero-3-phosphoethanolamine (n-C14:0) + Water -> sn-Glycero-3-phosphoethanolamine + proton + tetradecanoate (n-C14:0) in the cytosol. Lysophospholipase L2 (2-acylglycerophosphoethanolamine, n-C14:0) (EC 3.1.1.5), encoded by SA21282_RS04745 or SA21282_RS09955.
- 2-Acyl-sn-glycero-3-phosphoethanolamine (n-C14:1) + Water -> sn-Glycero-3-phosphoethanolamine + proton + tetradecenoate (n-C14:1) in the cytosol. Lysophospholipase L2 (2-acylglycerophosphoethanolamine, n-C14:1) (EC 3.1.1.5), encoded by SA21282_RS04745 or SA21282_RS09955.
- 2-Acyl-sn-glycero-3-phosphoethanolamine (n-C16:0) + Water -> sn-Glycero-3-phosphoethanolamine + proton + Hexadecanoate (n-C16:0) in the cytosol. Lysophospholipase L2 (2-acylglycerophosphoethanolamine, n-C16:0) (EC 3.1.1.5), encoded by SA21282_RS09955 or SA21282_RS04745.
- 2-Acyl-sn-glycero-3-phosphoethanolamine (n-C16:1) + Water -> sn-Glycero-3-phosphoethanolamine + proton + Hexadecenoate (n-C16:1) in the cytosol. Lysophospholipase L2 (2-acylglycerophosphoethanolamine, n-C16:1) (EC 3.1.1.5), encoded by SA21282_RS09955 or SA21282_RS04745.
- 2-Acyl-sn-glycero-3-phosphoethanolamine (n-C18:0) + Water -> sn-Glycero-3-phosphoethanolamine + proton + octadecanoate (n-C18:0) in the cytosol. Lysophospholipase L2 (2-acylglycerophosphoethanolamine, n-C18:0) (EC 3.1.1.5), encoded by SA21282_RS04745 or SA21282_RS09955.
- 2-Acyl-sn-glycero-3-phosphoethanolamine (n-C18:1) + Water -> sn-Glycero-3-phosphoethanolamine + proton + octadecenoate (n-C18:1) in the cytosol. Lysophospholipase L2 (2-acylglycerophosphoethanolamine, n-C18:1) (EC 3.1.1.5), encoded by SA21282_RS09955 or SA21282_RS04745.
- 2-Acyl-sn-glycero-3-phosphoglycerol (n-C12:0) + Water -> laurate + Glycerophosphoglycerol + proton in the cytosol. Lysophospholipase L2 (2-acylglycerophosphoglycerol, n-C12:0) (EC 3.1.1.5), encoded by SA21282_RS09955 or SA21282_RS04745.
- 2-Acyl-sn-glycero-3-phosphoglycerol (n-C14:0) + Water -> Glycerophosphoglycerol + proton + tetradecanoate (n-C14:0) in the cytosol. Lysophospholipase L2 (2-acylglycerophosphoglycerol, n-C14:0) (EC 3.1.1.5), encoded by SA21282_RS04745 or SA21282_RS09955.
- 2-Acyl-sn-glycero-3-phosphoglycerol (n-C14:1) + Water -> Glycerophosphoglycerol + proton + tetradecenoate (n-C14:1) in the cytosol. Lysophospholipase L2 (2-acylglycerophosphoglycerol, n-C14:1) (EC 3.1.1.5), encoded by SA21282_RS09955 or SA21282_RS04745.
- 2-Acyl-sn-glycero-3-phosphoglycerol (n-C16:0) + Water -> Glycerophosphoglycerol + proton + Hexadecanoate (n-C16:0) in the cytosol. Lysophospholipase L2 (2-acylglycerophosphoglycerol, n-C16:0) (EC 3.1.1.5), encoded by SA21282_RS09955 or SA21282_RS04745.
- 2-Acyl-sn-glycero-3-phosphoglycerol (n-C16:1) + Water -> Glycerophosphoglycerol + proton + Hexadecenoate (n-C16:1) in the cytosol. Lysophospholipase L2 (2-acylglycerophosphoglycerol, n-C16:1) (EC 3.1.1.5), encoded by SA21282_RS09955 or SA21282_RS04745.
- 2-Acyl-sn-glycero-3-phosphoglycerol (n-C18:0) + Water -> Glycerophosphoglycerol + proton + octadecanoate (n-C18:0) in the cytosol. Lysophospholipase L2 (2-acylglycerophosphoglycerol, n-C18:0) (EC 3.1.1.5), encoded by SA21282_RS09955 or SA21282_RS04745.
- 2-Acyl-sn-glycero-3-phosphoglycerol (n-C18:1) + Water -> Glycerophosphoglycerol + proton + octadecenoate (n-C18:1) in the cytosol. Lysophospholipase L2 (2-acylglycerophosphoglycerol, n-C18:1) (EC 3.1.1.5), encoded by SA21282_RS09955 or SA21282_RS04745.